Path2Models BMID000000141457: Biosynthesis of unsaturated fatty acids
Organism: Denitrovibrio acetiphilus (strain DSM 12809 / N2460)
6 reactions and 7 genes.
The model assigns no subsystems; reactions are grouped by the KEGG pathway of their KEGG reaction, so a group may be only a fragment of its pathway. Arrows are two-way because the pipeline did not curate directions.

1. R07765, EC 1.3.1.93
   H(+) + NADH(2-) + (2E)-Octadecenoyl-[acp] ⇌ Octadecanoyl-[acyl-carrier protein] + NAD(+)  (intracellular)
   Genes: Dacet_2904
   KEGG R07765

2. R07764, EC 4.2.1.134
   H2O + (2E)-Octadecenoyl-[acp] ⇌ 3-Hydroxyoctadecanoyl-[acp]  (intracellular)
   Genes: Dacet_2293
   KEGG R07764

3. R07763, EC 1.1.1.100
   H(+) + 3-Oxostearoyl-[acp] + NADPH ⇌ 3-Hydroxyoctadecanoyl-[acp] + NADP(+)  (intracellular)
   Genes: Dacet_0041 or Dacet_3011
   KEGG R07763

4. R07759, EC 1.1.1.-, 1.1.1.211, 1.1.1.330
   H(+) + 3-oxooctadecanoyl-CoA(4-) + NADPH ⇌ 3-hydroxyoctadecanoyl-CoA(4-) + NADP(+)  (intracellular)
   Genes: Dacet_0041 or Dacet_3011
   KEGG R07759

5. R07762, EC 2.3.1.179, 2.3.1.199, 2.3.1.41
   CO(2) + 3-Oxostearoyl-[acp] + holo-[acyl-carrier protein] ⇌ carboxyacetyl-[acyl-carrier protein] + palmitoyl-[acyl-carrier protein]  (intracellular)
   Genes: Dacet_3013
   KEGG R07762

6. Palmitoyl-CoA hydrolase, EC 3.1.2.2, 3.1.2.22
   H2O + palmitoyl-CoA ⇌ H(+) + palmitate + CoA  (intracellular)
   Genes: Dacet_1191 or Dacet_2254
   KEGG R01274